One subsystem of Escherichia_27 (cgj-tang/MAMBO_MCMC_run), a genome-scale metabolic model of an organism or community that the file does not name: 7 reactions and 5 genes.
The model file names no subsystems; reactions are grouped by the subsystem or pathway that their identifiers have in BiGG, VMH, KEGG or MetaCyc, so a group may be only a fragment of its pathway.

- NADP + 5-Methyltetrahydrofolate <=> NADPH + H+ + 5-10-Methylenetetrahydrofolate in the cytosol_0. 5-methyltetrahydrofolate:NADP+ oxidoreductase (EC 1.5.1.20), encoded by kb|g.3210.peg.3951.
- NAD + 5-Methyltetrahydrofolate <=> NADH + H+ + 5-10-Methylenetetrahydrofolate in the cytosol_0. 5-methyltetrahydrofolate:NAD+ oxidoreductase (EC 1.5.1.20), encoded by kb|g.3210.peg.3951.
- NADP + 5-10-Methylenetetrahydrofolate <=> NADPH + 5-10-Methenyltetrahydrofolate in the cytosol_0. 5,10-methylenetetrahydrofolate:NADP+ oxidoreductase (EC 1.5.1.5), encoded by (kb|g.3210.peg.314) and (kb|g.3210.peg.314).
- H2O + 5-10-Methenyltetrahydrofolate <=> H+ + 10-Formyltetrahydrofolate in the cytosol_0. 5,10-Methenyltetrahydrofolate 5-hydrolase(decyclizing) (EC 3.5.4.9), encoded by (kb|g.3210.peg.314) and (kb|g.3210.peg.314).
- ATP + 5-Formyltetrahydrofolate => ADP + Phosphate + 5-10-Methenyltetrahydrofolate in the cytosol_0. 5-Formyltetrahydrofolate cyclo-ligase (ADP-forming) (EC 6.3.3.2), encoded by kb|g.3210.peg.3895.
- NADP + Tetrahydrofolate <=> NADPH + H+ + Dihydrofolate in the cytosol_0. 5,6,7,8-Tetrahydrofolate:NADP+ oxidoreductase (EC 1.5.1.3), encoded by (kb|g.3210.peg.4325) or (kb|g.3210.peg.2841).
- NADP + Dihydrofolate <=> NADPH + H+ + Folate in the cytosol_0. Dihydrofolate:NADP+ oxidoreductase (EC 1.5.1.3), encoded by (kb|g.3210.peg.4325) or (kb|g.3210.peg.2841).

Subsystem: One carbon pool by folate